Butanoate metabolism in Lacticaseibacillus casei LC2W
Subsystem of Lactobacillus casei LC2W (Tjmoutinho/Lactobacillus), a genome-scale metabolic model of Lacticaseibacillus casei LC2W. It holds 3 reactions and 4 genes.
The model file names no subsystems; reactions are grouped by the subsystem or pathway that their identifiers have in BiGG, VMH, KEGG or MetaCyc, so a group may be only a fragment of its pathway.

1. (R)-Acetoin racemase, EC 5.1.2.4
   ACTN <-> (S)-Acetoin  (cytosol)
   Genes: 999378_._3_._peg_._1760 or 999378_._3_._peg_._2847

2. rxn02527, EC 1.1.1.-
   NADH + H+ + Butanal <-> NAD + n-Butanol  (cytosol)
   Genes: 999378_._3_._peg_._2226

3. Acetoacetate:CoA ligase (AMP-forming), EC 6.2.1.16
   ATP + CoA + Acetoacetate -> PPi + AMP + H+ + Acetoacetyl-CoA  (cytosol)
   Genes: 999378_._3_._peg_._2548

Genes: 999378_._3_._peg_._1760, 999378_._3_._peg_._2847, 999378_._3_._peg_._2226, 999378_._3_._peg_._2548